One subsystem of Path2Models BMID000000140256, a genome-scale metabolic model of Streptococcus agalactiae serotype Ia (strain ATCC 27591 / A909 / CDC SS700): 43 reactions and 12 genes.
The model assigns no subsystems; reactions are grouped by the KEGG pathway of their KEGG reaction, so a group may be only a fragment of its pathway. Arrows are two-way because the pipeline did not curate directions.

1. Hexadecanoyl-[acyl-carrier protein]:malonyl-CoA C-acyltransferase(decarboxylating, oxoacyl- and enoyl-reducing), EC 1.3.1.9, 2.3.1.86
   H(+) + NADH(2-) + trans-Hexadec-2-enoyl-[acp] <-> NAD(+) + palmitoyl-[acyl-carrier protein]  (intracellular)
   Genes: SAK_0420
   KEGG R04969

2. R07762, EC 2.3.1.179, 2.3.1.199, 2.3.1.41
   CO(2) + 3-Oxostearoyl-[acp] + holo-[acyl-carrier protein] <-> carboxyacetyl-[acyl-carrier protein] + palmitoyl-[acyl-carrier protein]  (intracellular)
   Genes: SAK_0423
   KEGG R07762

3. Hexadecanoyl-[acyl-carrier protein:malonyl-CoA C-acyltransferase(decarboxylating, oxoacyl- and enoyl-reducing and thioester-hydrolysing), EC 1.3.1.10, 2.3.1.85
   H(+) + trans-Hexadec-2-enoyl-[acp] + NADPH <-> NADP(+) + palmitoyl-[acyl-carrier protein]  (intracellular)
   Genes: SAK_0420
   KEGG R04970

4. R07763, EC 1.1.1.100
   H(+) + 3-Oxostearoyl-[acp] + NADPH <-> 3-Hydroxyoctadecanoyl-[acp] + NADP(+)  (intracellular)
   Genes: SAK_0422 or SAK_1566
   KEGG R07763

5. R07764, EC 4.2.1.134
   H2O + (2E)-Octadecenoyl-[acp] <-> 3-Hydroxyoctadecanoyl-[acp]  (intracellular)
   Genes: SAK_0425 or SAK_0794
   KEGG R07764

6. (3R)-3-Hydroxypalmitoyl-[acyl-carrier-protein]:NADP+ oxidoreductase, EC 1.1.1.100, 2.3.1.85, 2.3.1.86
   H(+) + 3-oxopalmitoyl-[acyl-carrier protein] + NADPH <-> (3R)-3-Hydroxypalmitoyl-[acyl-carrier protein] + NADP(+)  (intracellular)
   Genes: SAK_0422 or SAK_1566
   KEGG R04543

7. (3R)-3-Hydroxypalmitoyl-[acyl-carrier-protein] hydro-lyase, EC 2.3.1.85, 2.3.1.86, 4.2.1.59, 4.2.1.61
   H2O + trans-Hexadec-2-enoyl-[acp] <-> (3R)-3-Hydroxypalmitoyl-[acyl-carrier protein]  (intracellular)
   Genes: SAK_0425 or SAK_0794
   KEGG R04544

8. (3R)-3-Hydroxytetradecanoyl-[acyl-carrier-protein]:NADP+ oxidoreductase, EC 1.1.1.100, 2.3.1.85, 2.3.1.86
   H(+) + 3-Oxotetradecanoyl-[acp] + NADPH <-> (3R)-3-Hydroxytetradecanoyl-[acyl-carrier protein] + NADP(+)  (intracellular)
   Genes: SAK_0422 or SAK_1566
   KEGG R04566

9. (3R)-3-Hydroxypalmitoyl-[acyl-carrier-protein] hydro-lyase, EC 2.3.1.85, 2.3.1.86, 4.2.1.59, 4.2.1.61
   H2O + trans-Tetradec-2-enoyl-[acp] <-> (3R)-3-Hydroxytetradecanoyl-[acyl-carrier protein]  (intracellular)
   Genes: SAK_0425 or SAK_0794
   KEGG R04568

10. (3R)-3-Hydroxydodecanoyl-[acyl-carrier-protein]:NADP+ oxidoreductase, EC 1.1.1.100, 2.3.1.85, 2.3.1.86
   H(+) + 3-Oxododecanoyl-[acp] + NADPH <-> (R)-3-Hydroxydodecanoyl-[acp] + NADP(+)  (intracellular)
   Genes: SAK_0422 or SAK_1566
   KEGG R04964

11. (3R)-3-Hydroxybutanoyl-[acyl-carrier-protein] hydro-lyase, EC 2.3.1.85, 2.3.1.86, 4.2.1.58, 4.2.1.59, 4.2.1.60, 4.2.1.61
   H2O + trans-Dodec-2-enoyl-[acp] <-> (R)-3-Hydroxydodecanoyl-[acp]  (intracellular)
   Genes: SAK_0425 or SAK_0794
   KEGG R04965

12. (3R)-3-Hydroxydecanoyl-[acyl-carrier-protein]:NADP+ oxidoreductase, EC 1.1.1.100, 2.3.1.85, 2.3.1.86
   H(+) + 3-Oxodecanoyl-[acp] + NADPH <-> (3R)-3-Hydroxydecanoyl-[acyl-carrier protein] + NADP(+)  (intracellular)
   Genes: SAK_0422 or SAK_1566
   KEGG R04534

13. (3R)-3-Hydroxybutanoyl-[acyl-carrier-protein] hydro-lyase, EC 2.3.1.85, 2.3.1.86, 4.2.1.58, 4.2.1.59, 4.2.1.60, 4.2.1.61
   H2O + trans-Dec-2-enoyl-[acp] <-> (3R)-3-Hydroxydecanoyl-[acyl-carrier protein]  (intracellular)
   Genes: SAK_0425 or SAK_0794
   KEGG R04535

14. (3R)-3-Hydroxyoctanoyl-[acyl-carrier-protein]:NADP+ oxidoreductase, EC 1.1.1.100, 2.3.1.85, 2.3.1.86
   H(+) + 3-Oxooctanoyl-[acp] + NADPH <-> (3R)-3-Hydroxyoctanoyl-[acyl-carrier protein] + NADP(+)  (intracellular)
   Genes: SAK_0422 or SAK_1566
   KEGG R04536

15. (3R)-3-Hydroxybutanoyl-[acyl-carrier-protein] hydro-lyase, EC 2.3.1.85, 2.3.1.86, 4.2.1.58, 4.2.1.59, 4.2.1.61
   H2O + trans-Oct-2-enoyl-[acp] <-> (3R)-3-Hydroxyoctanoyl-[acyl-carrier protein]  (intracellular)
   Genes: SAK_0425 or SAK_0794
   KEGG R04537

16. (3R)-3-Hydroxyhexanoyl-[acyl-carrier-protein]:NADP+ oxidoreductase, EC 1.1.1.100, 2.3.1.85, 2.3.1.86
   H(+) + 3-Oxohexanoyl-[acp] + NADPH <-> (R)-3-Hydroxyhexanoyl-[acp] + NADP(+)  (intracellular)
   Genes: SAK_0422 or SAK_1566
   KEGG R04953

17. (3R)-3-Hydroxybutanoyl-[acyl-carrier-protein] hydro-lyase, EC 2.3.1.85, 2.3.1.86, 4.2.1.58, 4.2.1.59
   H2O + trans-Hex-2-enoyl-[acp] <-> (R)-3-Hydroxyhexanoyl-[acp]  (intracellular)
   Genes: SAK_0425 or SAK_0794
   KEGG R04954

18. (3R)-3-Hydroxybutanoyl-[acyl-carrier protein]:NADP+ oxidoreductase, EC 1.1.1.100, 2.3.1.85, 2.3.1.86
   H(+) + acetoacetyl-[acyl-carrier protein] + NADPH <-> NADP(+) + (3R)-3-Hydroxybutanoyl-[acyl-carrier protein]  (intracellular)
   Genes: SAK_0422 or SAK_1566
   KEGG R04533

19. (3R)-3-Hydroxybutanoyl-[acyl-carrier-protein] hydro-lyase, EC 4.2.1.58, 4.2.1.59
   H2O + But-2-enoyl-[acyl-carrier protein] <-> (3R)-3-Hydroxybutanoyl-[acyl-carrier protein]  (intracellular)
   Genes: SAK_0425 or SAK_0794
   KEGG R04428

20. Tetradecanoyl-[acyl-carrier protein]:malonyl-CoA C-acyltransferase(decarboxylating, oxoacyl- and enoyl-reducing and thioester-hydrolysing), EC 1.3.1.10, 2.3.1.85
   H(+) + trans-Tetradec-2-enoyl-[acp] + NADPH <-> NADP(+) + myristoyl-[acyl-carrier protein]  (intracellular)
   Genes: SAK_0420
   KEGG R04967

21. Tetradecanoyl-[acyl-carrier protein]:malonyl-CoA C-acyltransferase(decarboxylating, oxoacyl- and enoyl-reducing), EC 1.3.1.9, 2.3.1.86
   H(+) + NADH(2-) + trans-Tetradec-2-enoyl-[acp] <-> myristoyl-[acyl-carrier protein] + NAD(+)  (intracellular)
   Genes: SAK_0420
   KEGG R04966

22. Tetradecanoyl-[acyl-carrier protein]:malonyl-[acyl-carrier-protein] C-acyltransferase (decarboxylating), EC 2.3.1.179, 2.3.1.180, 2.3.1.41, 2.3.1.85, 2.3.1.86
   CO(2) + 3-oxopalmitoyl-[acyl-carrier protein] + holo-[acyl-carrier protein] <-> carboxyacetyl-[acyl-carrier protein] + myristoyl-[acyl-carrier protein]  (intracellular)
   Genes: SAK_0423
   KEGG R04968

23. Acyl-[acyl-carrier-protein]:malonyl-[acyl-carrier-protein] C-acyltransferase (decarboxylating), EC 2.3.1.179, 2.3.1.180, 2.3.1.41, 2.3.1.85, 2.3.1.86
   acetyl-[acyl-carrier protein] + carboxyacetyl-[acyl-carrier protein] <-> acetoacetyl-[acyl-carrier protein] + CO(2) + holo-[acyl-carrier protein]  (intracellular)
   Genes: SAK_0418 or SAK_0423
   KEGG R04355

24. acetyl-CoA:[acyl-carrier-protein] S-acetyltransferase, EC 2.3.1.179, 2.3.1.180, 2.3.1.38, 2.3.1.41, 2.3.1.85, 2.3.1.86
   CoA + acetyl-[acyl-carrier protein] <-> acetyl-CoA(4-) + holo-[acyl-carrier protein]  (intracellular)
   Genes: SAK_0418
   KEGG R01624

25. dodecanoyl-[acyl-carrier-protein]:malonyl-[acyl-carrier-protein] C-acyltransferase (decarboxylating), EC 2.3.1.179, 2.3.1.180, 2.3.1.41, 2.3.1.85, 2.3.1.86
   CO(2) + 3-Oxotetradecanoyl-[acp] + holo-[acyl-carrier protein] <-> carboxyacetyl-[acyl-carrier protein] + a dodecanoyl-[acp]  (intracellular)
   Genes: SAK_0423
   KEGG R04726

26. Dodecanoyl-[acyl-carrier protein]:malonyl-CoA C-acyltransferase(decarboxylating, oxoacyl- and enoyl-reducing), EC 1.3.1.9, 2.3.1.86
   H(+) + NADH(2-) + trans-Dodec-2-enoyl-[acp] <-> a dodecanoyl-[acp] + NAD(+)  (intracellular)
   Genes: SAK_0420
   KEGG R04724

27. Dodecanoyl-[acyl-carrier protein]: malonyl-CoA C-acyltransferase(decarboxylating, oxoacyl- and enoyl-reducing and thioester-hydrolysing), EC 1.3.1.10, 2.3.1.85
   H(+) + trans-Dodec-2-enoyl-[acp] + NADPH <-> NADP(+) + a dodecanoyl-[acp]  (intracellular)
   Genes: SAK_0420
   KEGG R04725

28. Dodecanoyl-[acyl-carrier-protein] hydrolase, EC 3.1.2.14, 3.1.2.21
   H2O + a dodecanoyl-[acp] <-> H(+) + laurate + holo-[acyl-carrier protein]  (intracellular)
   KEGG R04014

29. Decanoyl-[acyl-carrier protein]:malonyl-[acyl-carrier-protein] C-acyltransferase (decarboxylating), EC 2.3.1.179, 2.3.1.180, 2.3.1.41, 2.3.1.85, 2.3.1.86
   CO(2) + 3-Oxododecanoyl-[acp] + holo-[acyl-carrier protein] <-> decanoyl-[acyl-carrier protein] + carboxyacetyl-[acyl-carrier protein]  (intracellular)
   Genes: SAK_0423
   KEGG R04963

30. Decanoyl-[acyl-carrier protein]:malonyl-CoA C-acyltransferase(decarboxylating, oxoacyl- and enoyl-reducing), EC 1.3.1.9, 2.3.1.86
   H(+) + NADH(2-) + trans-Dec-2-enoyl-[acp] <-> decanoyl-[acyl-carrier protein] + NAD(+)  (intracellular)
   Genes: SAK_0420
   KEGG R04961

31. Decanoyl-[acyl-carrier protein]:malonyl-CoA C-acyltransferase(decarboxylating, oxoacyl- and enoyl-reducing and thioester-hydrolysing), EC 1.3.1.10, 2.3.1.85
   H(+) + trans-Dec-2-enoyl-[acp] + NADPH <-> decanoyl-[acyl-carrier protein] + NADP(+)  (intracellular)
   Genes: SAK_0420
   KEGG R04962

32. Octanoyl-[acyl-carrier protein]:malonyl-CoA C-acyltransferase(decarboxylating, oxoacyl- and enoyl-reducing and thioester-hydrolysing), EC 1.3.1.10, 2.3.1.85
   H(+) + trans-Oct-2-enoyl-[acp] + NADPH <-> NADP(+) + octanoyl-[acyl-carrier protein]  (intracellular)
   Genes: SAK_0420
   KEGG R04959

33. Hexanoyl-[acyl-carrier protein]:oxoacyl- and enoyl-reducing and thioester-hydrolysing), EC 1.3.1.10, 2.3.1.85
   H(+) + trans-Hex-2-enoyl-[acp] + NADPH <-> Hexanoyl-[acp] + NADP(+)  (intracellular)
   Genes: SAK_0420
   KEGG R04956

34. Hexanoyl-[acyl-carrier protein]:malonyl-CoA C-acyltransferase(decarboxylating, oxoacyl- and enoyl-reducing), EC 1.3.1.9, 2.3.1.86
   H(+) + NADH(2-) + trans-Hex-2-enoyl-[acp] <-> Hexanoyl-[acp] + NAD(+)  (intracellular)
   Genes: SAK_0420
   KEGG R04955

35. hexanoyl-[acyl-carrier protein]:malonyl-[acyl-carrier-protein] C-acyltransferase (decarboxylating), EC 2.3.1.179, 2.3.1.180, 2.3.1.41, 2.3.1.85, 2.3.1.86
   CO(2) + 3-Oxooctanoyl-[acp] + holo-[acyl-carrier protein] <-> carboxyacetyl-[acyl-carrier protein] + Hexanoyl-[acp]  (intracellular)
   Genes: SAK_0423
   KEGG R04957

36. Octanoyl-[acyl-carrier protein]:malonyl-[acyl-carrier-protein] C-acyltransferase (decarboxylating), EC 2.3.1.179, 2.3.1.180, 2.3.1.41, 2.3.1.85, 2.3.1.86
   CO(2) + 3-Oxodecanoyl-[acp] + holo-[acyl-carrier protein] <-> carboxyacetyl-[acyl-carrier protein] + octanoyl-[acyl-carrier protein]  (intracellular)
   Genes: SAK_0423
   KEGG R04960

37. butyryl-[acyl-carrier protein]:malonyl-[acyl-carrier-protein] C-acyltransferase (decarboxylating), EC 2.3.1.179, 2.3.1.180, 2.3.1.41, 2.3.1.85, 2.3.1.86
   CO(2) + 3-Oxohexanoyl-[acp] + holo-[acyl-carrier protein] <-> carboxyacetyl-[acyl-carrier protein] + Butyryl-[acp]  (intracellular)
   Genes: SAK_0423
   KEGG R04952

38. Butyryl-[acyl-carrier protein]:malonyl-CoA C-acyltransferase(decarboxylating, oxoacyl- and enoyl-reducing), EC 1.3.1.9, 2.3.1.86
   H(+) + NADH(2-) + But-2-enoyl-[acyl-carrier protein] <-> Butyryl-[acp] + NAD(+)  (intracellular)
   Genes: SAK_0420
   KEGG R04429

39. Butyryl-[acyl-carrier protein]:malonyl-CoA C-acyltransferase(decarboxylating, oxoacyl- and enoyl-reducing and thioester-hydrolysing), EC 1.3.1.10
   H(+) + But-2-enoyl-[acyl-carrier protein] + NADPH <-> Butyryl-[acp] + NADP(+)  (intracellular)
   Genes: SAK_0420
   KEGG R04430

40. Octanoyl-[acyl-carrier protein]:malonyl-CoA C-acyltransferase(decarboxylating, oxoacyl- and enoyl-reducing), EC 1.3.1.9, 2.3.1.86
   H(+) + NADH(2-) + trans-Oct-2-enoyl-[acp] <-> NAD(+) + octanoyl-[acyl-carrier protein]  (intracellular)
   Genes: SAK_0420
   KEGG R04958

41. R07765, EC 1.3.1.93
   H(+) + NADH(2-) + (2E)-Octadecenoyl-[acp] <-> Octadecanoyl-[acyl-carrier protein] + NAD(+)  (intracellular)
   Genes: SAK_0420
   KEGG R07765

42. Malonyl-CoA:[acyl-carrier-protein] S-malonyltransferase, EC 2.3.1.0, 2.3.1.39, 2.3.1.85, 2.3.1.86
   CoA + carboxyacetyl-[acyl-carrier protein] <-> malonyl-CoA(5-) + holo-[acyl-carrier protein]  (intracellular)
   Genes: SAK_0421
   KEGG R01626

43. Acetyl-CoA:carbon-dioxide ligase (ADP-forming), EC 6.4.1.2
   H(+) + malonyl-CoA(5-) + ADP + phosphate <-> acetyl-CoA(4-) + ATP + bicarbonate  (intracellular)
   Genes: SAK_0424 or SAK_0426 or SAK_0427 or SAK_0428
   KEGG R00742

Subsystem: Fatty acid biosynthesis